One subsystem of metaCycRxns (SysBioChalmers/RAVEN), a genome-scale metabolic model of an organism or community that the file does not name: 6 reactions.

reaction | equation | compartment | EC | gene rule | PMID
RXN-4443 | Long-Chain-Alkanes + O2 + Red-NADPH-Hemoprotein-Reductases -> Long-Chain-Primary-Alcohols + Flavin + H2O | several | - | - | 24931727, 14532053
RXN-4444 | Long-Chain-Primary-Alcohols + O2 -> H2O2 + Long-Chain-Aldehydes | several | 1.1.3.20 | - | -
aldehyde dehydrogenase (decanal, NAD) | Fatty-Aldehydes + NAD + H2O -> Fatty-Acids + NADH + 2 H+ | several | 1.2.1.3 | - | -
fatty acid omega-hydroxylase | Fatty-Acids + NADPH + O2 + H+ -> NADP + OMEGA-HYDROXY-FATTY-ACID + H2O | several | - | - | -
RXN-4465 | OMEGA-HYDROXY-FATTY-ACID + O2 -> H2O2 + OMEGA-ALDEHYDE-FATTY-ACID | several | - | - | -
RXN-4466 | NAD + OMEGA-ALDEHYDE-FATTY-ACID + H2O -> Alpha-omega-dicarboxylates + NADH + 2 H+ | several | - | - | -

Subsystem: alkane oxidation